One subsystem of AGORA2 Bifidobacterium asteroides Hma3, a genome-scale metabolic model of Bifidobacterium asteroides Hma3, version 2.01: 10 reactions and 11 genes.

- ATP + 5-Phospho-alpha-D-ribose 1-diphosphate => Diphosphate + 1-(5-Phosphoribosyl)-ATP in the cytosol. ATP phosphoribosyltransferase (EC 2.4.2.17), encoded by JF71_RS03765.
- H2O + 1-(5-Phosphoribosyl)-ATP => H+ + Diphosphate + 1-(5-Phosphoribosyl)-AMP in the cytosol. phosphoribosyl-ATP pyrophosphatase (EC 3.6.1.31), encoded by JF71_RS03735 and JF71_RS03760.
- H2O + 1-(5-Phosphoribosyl)-AMP => 1-(5-Phosphoribosyl)-5-[(5-phosphoribosylamino)methylideneamino]imidazole-4-carboxamide in the cytosol. phosphoribosyl-AMP cyclohydrolase (EC 3.5.4.19), encoded by JF71_RS03735 and JF71_RS03760.
- 1-(5-Phosphoribosyl)-5-[(5-phosphoribosylamino)methylideneamino]imidazole-4-carboxamide <=> 5-[(5-phospho-1-deoxyribulos-1-ylamino)methylideneamino]-1-(5-phosphoribosyl)imidazole-4-carboxamide in the cytosol. 1-(5-phosphoribosyl)-5-[(5-phosphoribosylamino)methylideneamino)imidazole-4-carboxamide isomerase (EC 5.3.1.16), encoded by JF71_RS02665.
- L-glutamine + 5-[(5-phospho-1-deoxyribulos-1-ylamino)methylideneamino]-1-(5-phosphoribosyl)imidazole-4-carboxamide => 5-Amino-1-(5-Phospho-D-ribosyl)imidazole-4-carboxamide + D-erythro-1-(Imidazol-4-yl)glycerol 3-phosphate + L-glutamate + H+ in the cytosol. Imidazole-glycerol-3-phosphate synthase (EC 2.4.2.-), encoded by JF71_RS02660 and JF71_RS03730.
- D-erythro-1-(Imidazol-4-yl)glycerol 3-phosphate => H2O + 3-(Imidazol-4-yl)-2-oxopropyl phosphate in the cytosol. imidazoleglycerol-phosphate dehydratase (EC 4.2.1.19), encoded by JF71_RS02650.
- 2-Oxoglutarate + L-Histidinol phosphate <=> L-glutamate + 3-(Imidazol-4-yl)-2-oxopropyl phosphate in the cytosol. Histidinol-phosphate aminotransferase (EC 2.6.1.9), encoded by JF71_RS02645 and JF71_RS07100.
- H2O + L-Histidinol phosphate => L-Histidinol + phosphate in the cytosol. histidinol-phosphatase (EC 3.1.3.15), encoded by JF71_RS04650.
- L-Histidinol + NAD+ <=> H+ + L-Histidinal + NADH in the cytosol. L-histidinol:NAD+ oxidoreductase, encoded by JF71_RS02640.
- H2O + L-Histidinal + NAD+ => 2 H+ + L-histidine + NADH in the cytosol. L-histidinal:NAD+ oxidoreductase, encoded by JF71_RS02640.

Genes: JF71_RS03765, JF71_RS02640, JF71_RS04650, JF71_RS02645, JF71_RS07100, JF71_RS02660, JF71_RS03730, JF71_RS02650, JF71_RS03735, JF71_RS03760, JF71_RS02665

Subsystem: Histidine metabolism